Transport, ER to ER membrane in Yarrowia lipolytica CLIB122
Subsystem of blankName (JBiaggi/GECKO), a genome-scale metabolic model of Yarrowia lipolytica CLIB122. It holds 7 reactions.

1. phosphate transport, ER-ER membrane
   phosphate [endoplasmic reticulum] → phosphate [endoplasmic reticulum membrane]

2. lignoceric acid transport, ER membrane-ER
   lignoceric acid [endoplasmic reticulum membrane] → lignoceric acid [endoplasmic reticulum]

3. lignoceric acid transport, ER membrane-ER (reversible)
   lignoceric acid [endoplasmic reticulum] → lignoceric acid [endoplasmic reticulum membrane]

4. cerotic acid transport, ER membrane-ER
   cerotic acid [endoplasmic reticulum membrane] → cerotic acid [endoplasmic reticulum]

5. cerotic acid transport, ER membrane-ER (reversible)
   cerotic acid [endoplasmic reticulum] → cerotic acid [endoplasmic reticulum membrane]

6. ergosterol transport, ER-ER membrane
   ergosterol [endoplasmic reticulum] → ergosterol [endoplasmic reticulum membrane]

7. ergosterol transport, ER-ER membrane (reversible)
   ergosterol [endoplasmic reticulum membrane] → ergosterol [endoplasmic reticulum]